O-Antigen nucleotide sugar biosynthesis - Pectobacterium carotovorum subsp. carotovorum PC1
KEGG pathway pct00541
Organism: Pectobacterium carotovorum subsp. carotovorum PC1 (Prokaryotes > Bacteria > Enterobacteria > Pectobacterium)
Projected from a reference pathway through KEGG orthologs, so not all of it need apply to this organism.
Class: Metabolism > Glycan biosynthesis and metabolism

[dTDP-D-Fuc4NAc biosynthesis, Glc-1P => dTDP-D-Fuc4NAc (module M01025, complete in this genome)]
Step 1: D-Glucose 1-phosphate => dTDP-glucose. dTTP + D-Glucose 1-phosphate <=> Diphosphate + dTDP-glucose (R02328, EC 2.7.7.24). Catalysed by glucose-1-phosphate thymidylyltransferase: PC1_1299.
Step 2: dTDP-glucose => dTDP-4-oxo-6-deoxy-D-glucose. dTDP-glucose <=> dTDP-4-oxo-6-deoxy-D-glucose + H2O (R06513, EC 4.2.1.46). Catalysed by dTDP-glucose 4,6-dehydratase: PC1_4006.
Step 3: dTDP-4-oxo-6-deoxy-D-glucose => dTDP-4-amino-4,6-dideoxy-D-galactose. dTDP-4-amino-4,6-dideoxy-D-galactose + 2-Oxoglutarate <=> dTDP-4-oxo-6-deoxy-D-glucose + L-Glutamate (R04438, EC 2.6.1.59). Catalysed by dTDP-4-amino-4,6-dideoxygalactose transaminase: PC1_4004.
Step 4: dTDP-4-amino-4,6-dideoxy-D-galactose => dTDP-4-acetamido-4,6-dideoxy-alpha-D-galactose. Acetyl-CoA + dTDP-4-amino-4,6-dideoxy-D-galactose <=> CoA + dTDP-4-acetamido-4,6-dideoxy-alpha-D-galactose (R10142, EC 2.3.1.210). Catalysed by dTDP-4-amino-4,6-dideoxy-D-galactose acyltransferase: PC1_4005.

[GDP-D-Rha4N biosynthesis, Fru-6P => GDP-D-Rha4N (module M01006, complete in this genome)]
Step 1: D-Fructose 6-phosphate => D-Mannose 6-phosphate. D-Mannose 6-phosphate <=> D-Fructose 6-phosphate (R00772, EC 5.3.1.8). Catalysed by mannose-6-phosphate isomerase: PC1_2039.
Step 2: D-Mannose 6-phosphate <=> D-Mannose 1-phosphate (R01818, EC 5.4.2.8). Catalysed by phosphomannomutase: PC1_1317.
Step 3: D-Mannose 1-phosphate <=> GDP-mannose. GTP + D-Mannose 1-phosphate <=> Diphosphate + GDP-mannose (R00885, EC 2.7.7.13). Catalysed by mannose-1-phosphate guanylyltransferase: PC1_1315.
Step 4: GDP-mannose => GDP-4-dehydro-6-deoxy-D-mannose. GDP-mannose <=> GDP-4-dehydro-6-deoxy-D-mannose + H2O (R00888, EC 4.2.1.47). Catalysed by GDPmannose 4,6-dehydratase: PC1_1312.
Step 5: GDP-4-dehydro-6-deoxy-D-mannose => GDP-4-amino-4,6-dideoxy-alpha-D-mannose. GDP-4-amino-4,6-dideoxy-alpha-D-mannose + 2-Oxoglutarate <=> GDP-4-dehydro-6-deoxy-D-mannose + L-Glutamate (R10460, EC 2.6.1.102). Catalysed by perosamine synthetase: PC1_3480, PC1_3481, PC1_2897.

[UDP-ManNAcA biosynthesis, UDP-GlcNAc => UDP-ManNAcA (module M01014, complete in this genome)]
Step 1: UDP-N-acetyl-alpha-D-glucosamine <=> UDP-N-acetyl-D-mannosamine (R00420, EC 5.1.3.14). Catalysed by UDP-N-acetylglucosamine 2-epimerase (non-hydrolysing): PC1_4008.
Step 2: UDP-N-acetyl-D-mannosamine => UDP-N-acetyl-D-mannosaminouronate. UDP-N-acetyl-D-mannosamine + 2 NAD+ + H2O <=> UDP-N-acetyl-D-mannosaminouronate + 2 NADH + 2 H+ (R03317, EC 1.1.1.336). Catalysed by UDP-N-acetyl-D-mannosaminuronic acid dehydrogenase: PC1_4007.

[UDP-GalNAcA biosynthesis, UDP-GlcNAc => UDP-GalNAcA (module M01036, partly present)]
Step 1: UDP-N-acetyl-alpha-D-glucosamine => UDP-N-acetyl-2-amino-2-deoxy-D-glucuronate. UDP-N-acetyl-alpha-D-glucosamine + 2 NAD+ + H2O <=> UDP-N-acetyl-2-amino-2-deoxy-D-glucuronate + 2 NADH + 2 H+ (R00421, EC 1.1.1.136). Catalysed by UDP-N-acetyl-D-glucosamine/UDP-N-acetyl-D-galactosamine dehydrogenase: PC1_2901.
Step 2: UDP-N-acetyl-2-amino-2-deoxy-D-glucuronate <=> UDP-N-acetyl-D-galactosaminuronic acid. Reaction R08706. No gene is listed for this step.
Step 3: From the substrate of step 1: UDP-N-acetyl-alpha-D-glucosamine => UDP-N-acetyl-D-galactosamine. Reaction R00418. No gene is listed for this step.
Step 4: UDP-N-acetyl-D-galactosamine => UDP-N-acetyl-D-galactosaminuronic acid. UDP-N-acetyl-D-galactosamine + 2 NAD+ + H2O <=> UDP-N-acetyl-D-galactosaminuronic acid + 2 NADH + 2 H+ (R06894, EC 1.1.1.-). Catalysed by UDP-N-acetyl-D-glucosamine/UDP-N-acetyl-D-galactosamine dehydrogenase: PC1_2901.

[Further reactions]
- UDP-glucose => UDP-glucuronate. UDP-glucose + H2O + 2 NAD+ <=> UDP-glucuronate + 2 NADH + 2 H+ (R00286, EC 1.1.1.22). Catalysed by UDPglucose 6-dehydrogenase: PC1_2929.
- GDP-4-dehydro-6-deoxy-D-mannose => GDP-L-fucose. GDP-L-fucose + NADP+ <=> GDP-4-dehydro-6-deoxy-D-mannose + NADPH + H+ (R05692, EC 1.1.1.271). Catalysed by GDP-L-fucose synthase: PC1_1313.
- D-Glucose 1-phosphate <=> UDP-glucose. UTP + D-Glucose 1-phosphate <=> Diphosphate + UDP-glucose (R00289, EC 2.7.7.9). Catalysed by UTP--glucose-1-phosphate uridylyltransferase: PC1_1319, PC1_1980.
- N-Acetyl-alpha-D-glucosamine 1-phosphate => UDP-N-acetyl-alpha-D-glucosamine. UTP + N-Acetyl-alpha-D-glucosamine 1-phosphate <=> Diphosphate + UDP-N-acetyl-alpha-D-glucosamine (R00416, EC 2.7.7.23). Catalysed by bifunctional UDP-N-acetylglucosamine pyrophosphorylase / glucosamine-1-phosphate N-acetyltransferase: PC1_4260.

[Other genes on the map]
- PC1_1265: UDP-glucose 4-epimerase [K01784; EC 5.1.3.2]

[Modules complete in this genome]
- CMP-KDO biosynthesis, ribulose-5P => CMP-KDO (M00063)
- ADP-LDmanHep biosynthesis, sedoheptulose-7P => ADP-LDmanHep (M00064)
- Und-P-alpha-L-Ara4N biosynthesis, UDP-Glc => UDP-L-Ara4FN => Und-P-alpha-L-Ara4N (M00761)
- GDP-L-Fuc biosynthesis, GDP-Man => GDP-L-Fuc (M01016)
- GDP-D-Rha4N biosynthesis, Fru-6P => GDP-D-Rha4N (M01006)
- UDP-ManNAcA biosynthesis, UDP-GlcNAc => UDP-ManNAcA (M01014)
- dTDP-D-Fuc4NAc biosynthesis, Glc-1P => dTDP-D-Fuc4NAc (M01025)
